# Cardiolipin Biosynthesis CL(8:0/i-13:0/17:0/18:0) (SMP0555470)

Organism: Bos taurus
Category: Metabolite Pathway / Metabolic
Propagated by homology from SMP0377919

## Description
Cardiolipin (CL) is an important component of the inner mitochondrial membrane where it constitutes about 20% of the total lipid composition. It is essential for the optimal function of numerous enzymes that are involved in mitochondrial energy metabolism (Wikipedia). Cardiolipin biosynthesis occurs mainly in the mitochondria, but there also exists an alternative synthesis route for CDP-diacylglycerol that takes place in the endoplasmic reticulum. This second route may supplement this pathway. All membrane-localized enzymes are coloured dark green in the image. First, dihydroxyacetone phosphate (or glycerone phosphate) from glycolysis is used by the cytosolic enzyme glycerol-3-phosphate dehydrogenase [NAD(+)] to synthesize sn-glycerol 3-phosphate. Second, the mitochondrial outer membrane enzyme glycerol-3-phosphate acyltransferase esterifies an acyl-group to the sn-1 position of sn-glycerol 3-phosphate to form 1-acyl-sn-glycerol 3-phosphate (lysophosphatidic acid or LPA). Third, the enzyme 1-acyl-sn-glycerol-3-phosphate acyltransferase converts LPA into phosphatidic acid (PA or 1,2-diacyl-sn-glycerol 3-phosphate) by esterifying an acyl-group to the sn-2 position of the glycerol backbone. PA is then transferred to the inner mitochondrial membrane to continue cardiolipin synthesis. Fourth, magnesium-dependent phosphatidate cytidylyltransferase catalyzes the conversion of PA into CDP-diacylglycerol. Fifth, CDP-diacylglycerol--glycerol-3-phosphate 3-phosphatidyltransferase synthesizes phosphatidylglycerophosphate (PGP). Sixth, phosphatidylglycerophosphatase and protein-tyrosine phosphatase dephosphorylates PGP to form phosphatidylglycerol (PG). Last, cardiolipin synthase catalyzes the synthesis of cardiolipin by transferring a phosphatidyl group from a second CDP-diacylglycerol to PG. It requires a divalent metal cation cofactor.

## Proteins
Glycerol-3-phosphate dehydrogenase [NAD(+)], cytoplasmic (GPD1, Q5EA88); Glycerol-3-phosphate dehydrogenase [NAD(+)], cytoplasmic (GPD1, Q2HJE6); Phosphatidate cytidylyltransferase 2 (CDS2, A0JNC1); CDP-diacylglycerol--glycerol-3-phosphate 3-phosphatidyltransferase, mitochondrial (PGS1, Q2KJ28); Glycerol-3-phosphate acyltransferase; 1-Acyl-sn-glycerol-3-phosphate acyltransferase epsilon; Phosphatidylglycerophosphatase and protein-tyrosine phosphatase 1; Cardiolipin synthase

## Genes in the diagram
GPAM, AGPAT4, PTPMT1, CRLS1

## Metabolites
Coenzyme A; Cytidine monophosphate; Cytidine triphosphate; Dihydroxyacetone phosphate; Glycerol 3-phosphate; Hydrogen Ion; Isotridecanoyl-CoA; LysoPA(8:0/0:0); NAD; NADH; Octanoyl-CoA; PA(8:0/i-13:0); PG(16:0/16:0); Phosphate; Pyrophosphate; Water

## Reactions among these elements
1. Dihydroxyacetone phosphate + NADH => Glycerol 3-phosphate + NAD; catalyst: Glycerol-3-phosphate dehydrogenase [NAD(+)], cytoplasmic (GPD1)
2. Octanoyl-CoA + Glycerol 3-phosphate => Coenzyme A + LysoPA(8:0/0:0); catalyst: Glycerol-3-phosphate acyltransferase (GNPAT)
3. LysoPA(8:0/0:0) + Isotridecanoyl-CoA => Coenzyme A + PA(8:0/i-13:0); catalyst: 1-Acyl-sn-glycerol-3-phosphate acyltransferase epsilon

## References
PMID 16305752, PMID 16276094, PMID 19393038